Glycine, serine and threonine metabolism in Lactiplantibacillus plantarum
Subsystem of Lactobacillus plantarum strain RI-147 (Tjmoutinho/Lactobacillus), a genome-scale metabolic model of Lactiplantibacillus plantarum. It holds 21 reactions and 30 genes.
The model file names no subsystems; reactions are grouped by the subsystem or pathway that their identifiers have in BiGG, VMH, KEGG or MetaCyc, so a group may be only a fragment of its pathway.

1. ATP:L-aspartate 4-phosphotransferase (rxn00337_c), EC 2.7.2.4
   ATP + L-Aspartate <-> ADP + 4-Phospho-L-aspartate  (cytosol)
   Genes: (1590_._379_._peg_._138 or 1590_._379_._peg_._1982) or 1590_._379_._peg_._292

2. L-Aspartate-4-semialdehyde:NADP+ oxidoreductase (phosphorylating) (rxn01643_c), EC 1.2.1.11
   NADPH + H+ + 4-Phospho-L-aspartate -> NADP + Phosphate + L-Aspartate4-semialdehyde  (cytosol)
   Genes: 1590_._379_._peg_._2471 or 1590_._379_._peg_._2471

3. L-Homoserine:NAD+ oxidoreductase (rxn01301_c), EC 1.1.1.3
   NAD + L-Homoserine <-> NADH + H+ + L-Aspartate4-semialdehyde  (cytosol)
   Genes: (1590_._379_._peg_._2028 or 1590_._379_._peg_._752) or (1590_._379_._peg_._2028 or 1590_._379_._peg_._752)

4. L-Homoserine:NADP+ oxidoreductase (rxn01302_c), EC 1.1.1.3
   NADP + L-Homoserine <-> NADPH + H+ + L-Aspartate4-semialdehyde  (cytosol)
   Genes: (1590_._379_._peg_._2028 or 1590_._379_._peg_._752) or (1590_._379_._peg_._2028 or 1590_._379_._peg_._752)

5. ATP:(R)-glycerate 3-phosphotransferase (rxn01102_c), EC 2.7.1.31
   ATP + Glycerate <-> ADP + H+ + 3-Phosphoglycerate  (cytosol)
   Genes: 1590_._379_._peg_._2202

6. 3-Phospho-D-glycerate:NAD+ 2-oxidoreductase (rxn01101_c), EC 1.1.1.95
   NAD + 3-Phosphoglycerate <-> NADH + H+ + 3-Phosphonooxypyruvate  (cytosol)
   Genes: 1590_._379_._peg_._1746 or 1590_._379_._peg_._713 or 1590_._379_._peg_._779

7. 3-Phosphoserine:2-oxoglutarate aminotransferase (rxn02914_c), EC 2.6.1.52
   2-Oxoglutarate + phosphoserine <-> L-Glutamate + 3-Phosphonooxypyruvate  (cytosol)
   Genes: 1590_._379_._peg_._714

8. D-Glycerate:NADP+ 2-oxidoreductase (rxn01013_c), EC 1.1.1.79, 1.1.1.81
   NADP + Glycerate <-> NADPH + H+ + Hydroxypyruvate  (cytosol)
   Genes: 1590_._379_._peg_._2324 or 1590_._379_._peg_._2324

9. D-Glycerate:NAD+ 2-oxidoreductase (rxn01011_c), EC 1.1.1.26, 1.1.1.29, 1.1.1.81
   NAD + Glycerate <-> NADH + H+ + Hydroxypyruvate  (cytosol)
   Genes: 1590_._379_._peg_._2324 or 1590_._379_._peg_._2324 or 1590_._379_._peg_._2324

10. ATP:L-homoserine O-phosphotransferase (rxn01300_c), EC 2.7.1.39
   ATP + L-Homoserine <-> ADP + H+ + O-Phospho-L-homoserine  (cytosol)
   Genes: 1590_._379_._peg_._2029

11. O-phospho-L-homoserine phosphate-lyase (adding water;L-threonine-forming) (rxn01069_c), EC 4.2.3.1, 4.2.99.2
   H2O + O-Phospho-L-homoserine -> Phosphate + L-Threonine  (cytosol)
   Genes: 1590_._379_._peg_._1718

12. L-Arginine:glycine amidinotransferase (rxn00404_c), EC 2.1.4.1
   Glycine + L-Arginine <-> Ornithine + Glycocyamine  (cytosol)
   Genes: 1590_._379_._peg_._1079 or 1590_._379_._peg_._2445

13. rxn12191 (rxn12191_c), EC 1.1.1.-, 1.1.1.1
   NADP + Choline <-> NADPH + H+ + Betaine aldehyde  (cytosol)
   Genes: 1590_._379_._peg_._1280 or 1590_._379_._peg_._1608 or 1590_._379_._peg_._398 or 1590_._379_._peg_._435 or 1590_._379_._peg_._962

14. choline dehydrogenase (rxn10770_c), EC 1.1.1.1
   NAD + Choline <-> NADH + H+ + Betaine aldehyde  (cytosol)
   Genes: 1590_._379_._peg_._1280 or 1590_._379_._peg_._1608 or 1590_._379_._peg_._398 or 1590_._379_._peg_._435 or 1590_._379_._peg_._962

15. L-cystathionine cysteine-lyase (deaminating; 2-oxobutanoate-forming) (rxn00742_c), EC 4.4.1.1
   H2O + Cystathionine -> NH3 + L-Cysteine + 2-Oxobutyrate  (cytosol)
   Genes: 1590_._379_._peg_._1029

16. L-serine hydro-lyase (adding hydrogen sulfide, L-cysteine-forming) (rxn05909_c), EC 4.2.1.22
   L-Serine + H+ + H2S <-> H2O + L-Cysteine  (cytosol)
   Genes: 1590_._379_._peg_._1028

17. D-serine ammonia-lyase (rxn00166_c), EC 4.3.1.18
   D-Serine -> NH3 + Pyruvate  (cytosol)
   Genes: 1590_._379_._peg_._1734

18. L-serine ammonia-lyase (rxn00165_c), EC 4.2.1.13, 4.3.1.17, 4.3.1.19
   L-Serine -> NH3 + Pyruvate  (cytosol)
   Genes: 1590_._379_._peg_._266 and 1590_._379_._peg_._267

19. 5,10-Methylenetetrahydrofolate:glycine hydroxymethyltransferase (rxn00692_c), EC 2.1.2.1
   H2O + Glycine + 5-10-Methylenetetrahydrofolate <-> L-Serine + Tetrahydrofolate  (cytosol)
   Genes: 1590_._379_._peg_._342

20. L-serine hydro-lyase [adding 1-C-(indol-3-yl)glycerol 3-phosphate; L-tryptophan and glyceraldehyde-3-phosphate-forming] (rxn01964_c), EC 4.2.1.20
   L-Serine + Indoleglycerol phosphate -> H2O + L-Tryptophan + Glyceraldehyde3-phosphate  (cytosol)
   Genes: 1590_._379_._peg_._441 and 1590_._379_._peg_._442

21. S-aminomethyldihydrolipoylprotein:(6S)-tetrahydrofolate aminomethyltransferase (ammonia-forming) (rxn06600_c), EC 2.1.2.10
   Tetrahydrofolate + S-Aminomethyldihydrolipoylprotein -> NH3 + 5-10-Methylenetetrahydrofolate + Dihydrolipolprotein  (cytosol)
   Genes: 1590_._379_._peg_._1685